One subsystem of Hyphomicrobium-nitrativorans (paromita98/RECONSTRUCTION-OF-GENOME-SCALE-METABOLIC-MODEL), a genome-scale metabolic model of Hyphomicrobium nitrativorans: 35 reactions and 9 genes.

- D-Glucose + ATP -> H+ + ADP + D-glucose-6-phosphate in the cytosol. ATP:D-glucose 6-phosphotransferase (EC 2.7.1.1, 2.7.1.2), no gene assigned.
- D-glucose-6-phosphate <-> D-fructose-6-phosphate in the cytosol. D-glucose-6-phosphate aldose-ketose-isomerase (EC 5.3.1.9), no gene assigned.
- D-fructose-6-phosphate + Glyceraldehyde3-phosphate <-> D-Xylulose5-phosphate + D-Erythrose4-phosphate in the cytosol. D-Fructose 6-phosphate:D-glyceraldehyde-3-phosphate glycolaldehyde transferase (EC 2.2.1.1), encoded by NC_022997_1_2320607_2318691.
- D-Ribulose5-phosphate <-> D-Xylulose5-phosphate in the cytosol. D-Ribulose-5-phosphate 3-epimerase (EC 5.1.3.1), encoded by NC_022997_1_1239044_1238439.
- Glyceraldehyde3-phosphate + Sedoheptulose7-phosphate <-> ribose-5-phosphate + D-Xylulose5-phosphate in the cytosol. Sedoheptulose-7-phosphate:D-glyceraldehyde-3-phosphate glycolaldehyde transferase (EC 2.2.1.1), encoded by NC_022997_1_2320607_2318691.
- ribose-5-phosphate <-> D-Ribulose5-phosphate in the cytosol. D-ribose-5-phosphate aldose-ketose-isomerase (EC 5.3.1.6), encoded by NC_022997_1_2130345_2131013.
- alpha-D-Ribose 5-phosphate <-> D-Ribulose5-phosphate in the cytosol. D-ribose-5-phosphate aldose-ketose-isomerase (EC 5.3.1.6), encoded by NC_022997_1_2130345_2131013.
- ribose-5-phosphate + Aminofructose 6-phosphate <-> Sedoheptulose7-phosphate + Iminoerythrose 4-phosphate in the cytosol. sedoheptulose-7-phosphate:D-glyceraldehyde-3-phosphate glycolaldehydetransferase (EC 2.2.1.1), encoded by NC_022997_1_2320607_2318691.
- Glyceraldehyde3-phosphate + Sedoheptulose7-phosphate <-> D-fructose-6-phosphate + D-Erythrose4-phosphate in the cytosol. sedoheptulose-7-phosphate:D-glyceraldehyde-3-phosphate glyceronetransferase (EC 2.2.1.2), encoded by NC_022997_1_514065_513415.
- beta-D-Glucose 6-phosphate <-> D-fructose-6-phosphate in the cytosol. beta-D-Glucose 6-phosphate ketol-isomerase (EC 5.3.1.9), no gene assigned.
- Glyceraldehyde3-phosphate + 6-O-phosphonato-beta-D-fructofuranose <-> D-Xylulose5-phosphate + D-Erythrose4-phosphate in the cytosol. beta-D-Fructose 6-phosphate:D-glyceraldehyde-3-phosphate glycolaldehyde transferase (EC 2.2.1.1), encoded by NC_022997_1_2320607_2318691.
- TPP + D-Xylulose5-phosphate <-> Glyceraldehyde3-phosphate + 2-(1,2-Dihydroxyethyl)-TPP in the cytosol. D-xylulose-5-phosphate:thiamin diphosphate glycolaldehydetransferase (EC 2.2.1.1), encoded by NC_022997_1_2320607_2318691.
- Phosphate + NAD + Glyceraldehyde3-phosphate <-> H+ + NADH + 1,3-Bisphospho-D-glycerate in the cytosol. D-Glyceraldehyde-3-phosphate:NAD+ oxidoreductase(phosphorylating) (EC 1.2.1.12), encoded by NC_022997_1_1750877_1751878.
- ATP + 3-Phosphoglycerate <-> ADP + 1,3-Bisphospho-D-glycerate in the cytosol. ATP:3-phospho-D-glycerate 1-phosphotransferase (EC 2.7.2.3), encoded by NC_022997_1_2318606_2317434.
- Glyceraldehyde3-phosphate + Sedoheptulose7-phosphate <-> D-Xylulose5-phosphate + alpha-D-Ribose 5-phosphate in the cytosol. Sedoheptulose-7-phosphate:D-glyceraldehyde-3-phosphate glycolaldehyde transferase (EC 2.2.1.1), encoded by NC_022997_1_2320607_2318691.
- Aminofructose 6-phosphate + alpha-D-Ribose 5-phosphate <-> Sedoheptulose7-phosphate + Iminoerythrose 4-phosphate in the cytosol. sedoheptulose-7-phosphate:D-glyceraldehyde-3-phosphate glycolaldehydetransferase (EC 2.2.1.1), encoded by NC_022997_1_2320607_2318691.
- TPP + Sedoheptulose7-phosphate <-> ribose-5-phosphate + 2-(1,2-Dihydroxyethyl)-TPP in the cytosol. D-Sedoheptulose-7-phosphate:thiamin diphosphate glycolaldehydetransferase (EC 2.2.1.1), encoded by NC_022997_1_2320607_2318691.
- TPP + Sedoheptulose7-phosphate <-> 2-(1,2-Dihydroxyethyl)-TPP + alpha-D-Ribose 5-phosphate in the cytosol. D-Sedoheptulose-7-phosphate:thiamin diphosphate glycolaldehydetransferase (EC 2.2.1.1), encoded by NC_022997_1_2320607_2318691.
- D-glucose-6-phosphate <-> beta-D-Glucose 6-phosphate in the cytosol. alpha-D-Glucose 6-phosphate ketol-isomerase (EC 5.3.1.9), no gene assigned.
- 2-Phospho-D-glycerate <-> H2O + Phosphoenolpyruvate in the cytosol. 2-phospho-D-glycerate hydro-lyase (phosphoenolpyruvate-forming) (EC 4.2.1.11), encoded by NC_022997_1_2272769_2274040.
- H+ + ADP + Phosphoenolpyruvate -> Pyruvate + ATP in the cytosol. ATP:pyruvate 2-O-phosphotransferase (EC 2.7.1.40), encoded by NC_022997_1_3189055_3190452.
- H+ + Phosphoenolpyruvate + GDP -> Pyruvate + GTP in the cytosol. GTP:pyruvate 2-O-phosphotransferase (EC 2.7.1.40), encoded by NC_022997_1_3189055_3190452.
- H+ + Phosphoenolpyruvate + CDP -> Pyruvate + CTP in the cytosol. CTP:pyruvate 2-O-phosphotransferase (EC 2.7.1.40), encoded by NC_022997_1_3189055_3190452.
- H+ + UDP + Phosphoenolpyruvate -> Pyruvate + UTP in the cytosol. UTP:pyruvate 2-O-phosphotransferase (EC 2.7.1.40), encoded by NC_022997_1_3189055_3190452.
- H+ + Phosphoenolpyruvate + IDP -> Pyruvate + ITP in the cytosol. ITP:pyruvate 2-O-phosphotransferase (EC 2.7.1.40), encoded by NC_022997_1_3189055_3190452.
- H+ + Phosphoenolpyruvate + dADP -> Pyruvate + dATP in the cytosol. dATP:pyruvate 2-O-phosphotransferase (EC 2.7.1.40), encoded by NC_022997_1_3189055_3190452.
- H+ + Phosphoenolpyruvate + dGDP -> Pyruvate + dGTP in the cytosol. dGTP:pyruvate 2-O-phosphotransferase (EC 2.7.1.40), encoded by NC_022997_1_3189055_3190452.
- H+ + Phosphoenolpyruvate + NDP -> Pyruvate + NTP in the cytosol. NTP:pyruvate O2-phosphotransferase (EC 2.7.1.40), encoded by NC_022997_1_3189055_3190452.
- H2O + DPG -> 2 H+ + Phosphate + 3-Phosphoglycerate in the cytosol. 2,3-bisphospho-D-glycerate 2-phosphohydrolase (EC 5.4.2.11, 3.1.3.13), encoded by NC_022997_1_428692_428093.
- 2-Phospho-D-glycerate <-> 3-Phosphoglycerate in the cytosol. 2-Phospho-D-glycerate 2,3-phosphomutase (EC 5.4.2.11, 3.1.3.13), encoded by NC_022997_1_428692_428093.
- ATP + beta-D-Glucose -> H+ + ADP + beta-D-Glucose 6-phosphate in the cytosol. ATP:beta-D-glucose 6-phosphotransferase (EC 2.7.1.1, 2.7.1.2), no gene assigned.
- 3-Phospho-D-erythronate <-> H2O + Phosphoenol-4-deoxy-3-tetrulosonate in the cytosol. 3-Phospho-D-erythronate hydro-lyase (EC 4.2.1.11), encoded by NC_022997_1_2272769_2274040.
- ATP + ALPHA-D-GLUCOSE -> H+ + ADP + 6-O-phosphonato-alpha-D-glucopyranose in the cytosol. ATP:alpha-D-glucose 6-phosphotransferase (EC 2.7.1.1, 2.7.1.2), no gene assigned.
- 6-O-phosphonato-alpha-D-glucopyranose <-> 6-O-phosphonato-beta-D-fructofuranose in the cytosol. alpha-D-Glucose 6-phosphate ketol-isomerase (EC 5.3.1.9), no gene assigned.
- L-ribulose-5-phosphate <-> L-Xylulose 5-phosphate in the cytosol. Ribulose Phosphate 3 Epimerase (EC 5.1.3.1), encoded by NC_022997_1_1239044_1238439.

Subsystem: BIFIDOSHUNT2